Pyrimidine synthesis in Escherichia coli IAI1
Subsystem of AGORA2 Escherichia coli IAI1, a genome-scale metabolic model of Escherichia coli IAI1, version 2.01. It holds 23 reactions and 22 genes.

reaction | equation | compartment | EC | gene rule | PMID
CBPS: Carbamoyl-Phosphate Synthase (Glutamine-Hydrolysing) | 2 ATP + L-glutamine + H2O + Bicarbonate -> 2 ADP + Carbamoyl phosphate + L-glutamate + 2 H+ + phosphate | cytosol | 6.3.5.5 | 585034.5.32_4.peg or 585034.5.33_1.peg | -
ASPCT: aspartate carbamoyltransferase | L-aspartate + Carbamoyl phosphate -> N-Carbamoyl-L-aspartate + H+ + phosphate | cytosol | 2.1.3.2 | 585034.5.4353_5.peg | -
DHORTS: Dihydroorotase | (S)-dihydroorotate + H2O <-> N-Carbamoyl-L-aspartate + H+ | cytosol | 3.5.2.3 | 585034.5.1087_6.peg | -
CTPS2: CTP Synthase (Glutamine) | ATP + L-glutamine + H2O + UTP -> ADP + CTP + L-glutamate + 2 H+ + phosphate | cytosol | 6.3.4.2 | 585034.5.2838_19.peg | -
DHORD2: dihydoorotic acid dehydrogenase (quinone8) | (S)-dihydroorotate + Ubiquinone-8 -> Orotate + Ubiquinol-8 | cytosol | 1.3.5.2 | 585034.5.974_12.peg | -
OROTPT: Orotidine-5-phosphate pyrophosphate phosphoribosyltransferase | Orotate + 5-Phospho-alpha-D-ribose 1-diphosphate -> Orotidine 5-phosphate + Diphosphate | cytosol | 2.4.2.10 | 585034.5.3727_13.peg | -
OMPDC: Orotidine-5-Phosphate Decarboxylase | H+ + Orotidine 5-phosphate -> CO2 + UMP | cytosol | 4.1.1.23 | 585034.5.1288_14.peg | -
DHORD5: dihydroorotic acid (menaquinone-8) | (S)-dihydroorotate + Menaquinone 8 -> Menaquinol 8 + Orotate | cytosol | 1.3.5.2 | 585034.5.974_12.peg | -
URIK1: Uridine Kinase (ATP:Uridine) | ATP + Uridine -> ADP + H+ + UMP | cytosol | 2.7.1.213, 2.7.1.48 | ECIAI1_RS10820 or WP_001295424.1 or (WP_000808388.1 or ECIAI1_RS14560) | -
URIK10: cytidine kinase (dCTP:Cytidine) | Cytidine + dCTP -> CMP + dCDP + H+ | cytosol | 2.7.1.48 | ECIAI1_RS10820 or (ECIAI1_RS14560 or WP_000808388.1) | -
URIK11: cytidine kinase (dUTP:Cytidine) | Cytidine + dUTP -> CMP + dUDP + H+ | cytosol | 2.7.1.48 | ECIAI1_RS10820 or (WP_000808388.1 or ECIAI1_RS14560) | -
URIK12: cytidine kinase (dATP:Cytidine) | Cytidine + dATP -> CMP + dADP + H+ | cytosol | 2.7.1.48 | ECIAI1_RS10820 or (ECIAI1_RS14560 or WP_000808388.1) | -
URIK13: cytidine kinase (dGTP:Cytidine) | Cytidine + dGTP -> CMP + dGDP + H+ | cytosol | 2.7.1.48 | ECIAI1_RS10820 or (ECIAI1_RS14560 or WP_000808388.1) | -
URIK14: cytidine kinase (dTTP:Cytidine) | Cytidine + dTTP -> CMP + dTDP + H+ | cytosol | 2.7.1.48 | ECIAI1_RS10820 or (WP_000808388.1 or ECIAI1_RS14560) | -
URIK2: uridine kinase (GTP:Uridine) | GTP + Uridine -> GDP + H+ + UMP | cytosol | 2.7.1.48 | ECIAI1_RS10820 or WP_001295424.1 or (ECIAI1_RS14560 or WP_000808388.1) | -
URIK3: uridine kinase (ITP:Uridine) | ITP(3-) + Uridine -> H+ + IDP(3-) + UMP | cytosol | 2.7.1.48 | ECIAI1_RS10820 or WP_001295424.1 or (ECIAI1_RS14560 or WP_000808388.1) | -
URIK4: uridine kinase (UTP:Uridine) | Uridine + UTP -> H+ + UDP + UMP | cytosol | 2.7.1.48 | ECIAI1_RS10820 or (WP_000808388.1 or ECIAI1_RS14560) | -
URIK5: uridine kinase (dCTP:Uridine) | dCTP + Uridine -> dCDP + H+ + UMP | cytosol | 2.7.1.48 | ECIAI1_RS10820 or (WP_000808388.1 or ECIAI1_RS14560) | -
URIK6: uridine kinase (dUTP:Uridine) | dUTP + Uridine -> dUDP + H+ + UMP | cytosol | 2.7.1.48 | ECIAI1_RS10820 or (ECIAI1_RS14560 or WP_000808388.1) | -
URIK7: uridine kinase (dATP:Uridine) | dATP + Uridine -> dADP + H+ + UMP | cytosol | 2.7.1.48 | ECIAI1_RS10820 or (ECIAI1_RS14560 or WP_000808388.1) | -
URIK8: uridine kinase (dGTP:Uridine) | dGTP + Uridine -> dGDP + H+ + UMP | cytosol | 2.7.1.48 | ECIAI1_RS10820 or (WP_000808388.1 or ECIAI1_RS14560) | -
URIK9: uridine kinase (dTTP:Uridine) | dTTP + Uridine -> dTDP + H+ + UMP | cytosol | 2.7.1.48 | ECIAI1_RS10820 or (ECIAI1_RS14560 or WP_000808388.1) | -
YUMPS: yUMP synthetase | alpha-D-Ribose 5-phosphate + uracil <-> H2O + Pseudouridine 5-phosphate | cytosol | 4.2.1.70 | (ECIAI1_RS12055 and ECIAI1_RS16600) or (ECIAI1_RS06560 and (ECIAI1_RS13625 or WP_000079112.1) and ECIAI1_RS05985 and (ECIAI1_RS05735 or WP_000846343.1) and ECIAI1_RS00290 and ECIAI1_RS11420) | -